Cysteine and methionine metabolism in Shewanella baltica
Subsystem of Shewanella_baltica_S15_bc12_testmultiplegenomes (TheMEMOLab/SalmonMicrobialGenomeAtlas_SMGA), a genome-scale metabolic model of Shewanella baltica. It holds 21 reactions and 26 genes.
The model file names no subsystems; reactions are grouped by the subsystem or pathway that their identifiers have in BiGG, VMH, KEGG or MetaCyc, so a group may be only a fragment of its pathway.

reaction | equation | compartment | EC | gene rule | PMID
S Adenosyl L homocysteine homocysteinylribohydrolase | H2O + S-Adenosyl-L-homocysteine ⇌ Adenine + S-Ribosyl-L-homocysteine | cytosol | 3.2.2.9 | Shewanella_baltica_S15_bc12__testmultiplegenomes.RAST.CDS.1214 | -
Methylthioadenosine methylthioribohydrolase | H2O + 5-Methylthioadenosine ⇌ Adenine + 5-Methylthio-D-ribose | cytosol | 3.2.2.16, 3.2.2.9 | Shewanella_baltica_S15_bc12__testmultiplegenomes.RAST.CDS.1214 and Shewanella_baltica_S15_bc12__testmultiplegenomes.RAST.CDS.1214 | -
acetyl CoA L serine O acetyltransferase | Acetyl-CoA + L-Serine → CoA + O-Acetyl-L-serine | cytosol | 2.3.1.30 | Shewanella_baltica_S15_bc12__testmultiplegenomes.RAST.CDS.2489 or Shewanella_baltica_S15_bc12__testmultiplegenomes.RAST.CDS.3051 | -
O3 acetyl L serine hydrogen sulfide 2 amino 2 carboxyethyltransferase | O-Acetyl-L-serine + Hydrogen sulfide → Acetate + L-Cysteine | cytosol | 2.5.1.47, 2.5.1.65 | Shewanella_baltica_S15_bc12__testmultiplegenomes.RAST.CDS.3444 or Shewanella_baltica_S15_bc12__testmultiplegenomes.RAST.CDS.2768 | -
O3 Acetyl L serine acetate lyase adding hydrogen sulfide | O-Acetyl-L-serine + Thiosulfate ⇌ H+ + Acetate + S-Sulfo-L-cysteine | cytosol | 2.5.1.47, 2.5.1.48 | Shewanella_baltica_S15_bc12__testmultiplegenomes.RAST.CDS.3444 | -
O Acetyl L homoserine succinate lyase adding cysteine | L-Cysteine + O Acetyl L homoserine ⇌ H+ + Acetate + L-Cystathionine | cytosol | 2.5.1.48 | Shewanella_baltica_S15_bc12__testmultiplegenomes.RAST.CDS.4081 | -
RXN 721d | L-Cysteine + O Acetyl L homoserine ⇌ H+ + Acetate + L-Cystathionine | cytosol | - | Shewanella_baltica_S15_bc12__testmultiplegenomes.RAST.CDS.4081 | -
O Succinyl L homoserine succinate lyase adding cysteine | L-Cysteine + O-Succinyl-L-homoserine ⇌ H+ + Succinate + L-Cystathionine | cytosol | 2.5.1.48, 4.2.99.9 | Shewanella_baltica_S15_bc12__testmultiplegenomes.RAST.CDS.4081 or Shewanella_baltica_S15_bc12__testmultiplegenomes.RAST.CDS.944 | -
L Cysteine 2 oxoglutarate aminotransferase | 2-Oxoglutarate + L-Cysteine ⇌ L-Glutamate + Mercaptopyruvate | cytosol | 2.6.1.1, 2.6.1.3 | Shewanella_baltica_S15_bc12__testmultiplegenomes.RAST.CDS.2472 or Shewanella_baltica_S15_bc12__testmultiplegenomes.RAST.CDS.3524 or Shewanella_baltica_S15_bc12__testmultiplegenomes.RAST.CDS.2374 or Shewanella_baltica_S15_bc12__testmultiplegenomes.RAST.CDS.2187 | -
O acetyl L homoserine hydrogen sulfide S 3 amino 3 carboxypropyltransferase | Hydrogen sulfide + O Acetyl L homoserine → Acetate + L-Homocysteine | cytosol | 2.5.1.49, 4.2.99.10 | Shewanella_baltica_S15_bc12__testmultiplegenomes.RAST.CDS.944 | -
5 Methyltetrahydrofolate L homocysteine S methyltransferase | L-Homocysteine + 5-Methyltetrahydrofolate ⇌ L-Methionine + 5,6,7,8-Tetrahydrofolate | cytosol | 2.1.1.13 | Shewanella_baltica_S15_bc12__testmultiplegenomes.RAST.CDS.3541 | -
ATP L methionine S adenosyltransferase | ATP + H2O + L-Methionine → H+ + Phosphate + Diphosphate + S-Adenosyl-L-methionine | cytosol | 2.5.1.6 | Shewanella_baltica_S15_bc12__testmultiplegenomes.RAST.CDS.845 | -
S adenosyl L methionine carboxy lyase 5 deoxy 5 adenosyl3 aminopropylmethylsulfonium forming | H+ + S-Adenosyl-L-methionine → CO2 + S-Adenosylmethioninamine | cytosol | 4.1.1.50 | Shewanella_baltica_S15_bc12__testmultiplegenomes.RAST.CDS.1871 | -
S adenosylmethioninamine putrescine 3 aminopropyltransferase | S-Adenosylmethioninamine + Putrescine → H+ + 5-Methylthioadenosine + Spermidine | cytosol | 2.5.1.16 | (Shewanella_baltica_S15_bc12__testmultiplegenomes.RAST.CDS.3632 or Shewanella_baltica_S15_bc12__testmultiplegenomes.RAST.CDS.2499) or Shewanella_baltica_S15_bc12__testmultiplegenomes.RAST.CDS.870 | -
L methionine methanethiol lyase deaminating2 oxobutanoate forming | H2O + L-Methionine ⇌ Ammonium + 2-Oxobutanoate + Methanethiol | cytosol | 4.4.1.11 | Shewanella_baltica_S15_bc12__testmultiplegenomes.RAST.CDS.1653 | -
5 Methyltetrahydropteroyltri L glutamate L homocysteine S methyltransferase | L-Homocysteine + 5mthglu ⇌ L-Methionine + thglu | cytosol | 2.1.1.14 | Shewanella_baltica_S15_bc12__testmultiplegenomes.RAST.CDS.731 or Shewanella_baltica_S15_bc12__testmultiplegenomes.RAST.CDS.727 or Shewanella_baltica_S15_bc12__testmultiplegenomes.RAST.CDS.726 or Shewanella_baltica_S15_bc12__testmultiplegenomes.RAST.CDS.1180 | -
L methionine oxidized thioredoxin S oxidoreductase | H2O + L-Methionine + Oxidized thioredoxin ⇌ Reduced thioredoxin + L-Methionine Sulfoxide | cytosol | 1.8.4.13, 1.8.4.14 | (Shewanella_baltica_S15_bc12__testmultiplegenomes.RAST.CDS.1964 or Shewanella_baltica_S15_bc12__testmultiplegenomes.RAST.CDS.2175) or Shewanella_baltica_S15_bc12__testmultiplegenomes.RAST.CDS.2549 | -
O acetyl L homoserine acetate lyase L homocysteine forming | O Acetyl L homoserine + Thiosulfate + Reduced thioredoxin → H+ + Acetate + Sulfite + L-Homocysteine + Oxidized thioredoxin | cytosol | - | Shewanella_baltica_S15_bc12__testmultiplegenomes.RAST.CDS.944 | -
Succinyl CoA L homoserine O succinyltransferase | Succinyl-CoA + L-Homoserine → CoA + O-Succinyl-L-homoserine | cytosol | 2.3.1.46 | Shewanella_baltica_S15_bc12__testmultiplegenomes.RAST.CDS.1518 | -
O Succinyl L homoserine succinate lyase deaminating 2 oxobutanoate forming | H2O + O-Succinyl-L-homoserine → H+ + Ammonium + Succinate + 2-Oxobutanoate | cytosol | 2.5.1.48, 4.3.1.- | Shewanella_baltica_S15_bc12__testmultiplegenomes.RAST.CDS.4081 | -
O4 succinyl L homoserine hydrogen sulfide S 3 amino 3 carboxypropyltransferase | Hydrogen sulfide + O-Succinyl-L-homoserine → Succinate + L-Homocysteine | cytosol | 2.5.1.-, 2.5.1.48 | Shewanella_baltica_S15_bc12__testmultiplegenomes.RAST.CDS.4081 or Shewanella_baltica_S15_bc12__testmultiplegenomes.RAST.CDS.944 | -